De Novo Triacylglycerol Biosynthesis TG(14:0/20:0/22:4(7Z,10Z,13Z,16Z)) (SMP0088208, PW089227)

Organism: Rattus norvegicus
Category: Metabolic

Summary:
A triglyceride (TG, triacylglycerol, TAG, or triacylglyceride) is an ester derived from glycerol and three fatty acids. Triglycerides are the main constituents of body fat in humans and other animals, as well as vegetable fat. They are also present in the blood to enable the bidirectional transference of adipose fat and blood glucose from the liver, and are a major component of human skin oils (Wikipedia). De novo biosynthesis of triglycerides is also known as the phosphatidic acid pathway, and it is mainly associated with the liver and adipose tissue. All membrane-localized enzymes are coloured dark green in the image. First, dihydroxyacetone phosphate (or glycerone phosphate) from glycolysis is used by the cytosolic enzyme glycerol-3-phosphate dehydrogenase [NAD(+)] to synthesize sn-glycerol 3-phosphate. Second, the mitochondrial outer membrane enzyme glycerol-3-phosphate acyltransferase esterifies an acyl-group to the sn-1 position of sn-glycerol 3-phosphate to form 1-acyl-sn-glycerol 3-phosphate (lysophosphatidic acid or LPA). The next three steps are localized to the endoplasmic reticulum membrane. The enzyme 1-acyl-sn-glycerol-3-phosphate acyltransferase converts LPA into phosphatidic acid (1,2-diacyl-sn-glycerol 3-phosphate) by esterifying an acyl-group to the sn-2 position of the glycerol backbone. Next, magnesium-dependent phosphatidate phosphatase catalyzes the conversion of phosphatidic acid into diacylglycerol. Last, the enzyme diacylglycerol O-acyltransferase synthesizes triacylglycerol from diacylglycerol and a fatty acyl-CoA.

Reactions and transport:
1. NADH + Dihydroxyacetone phosphate + Hydrogen Ion => NAD + Glycerol 3-phosphate; enzyme: Glycerol-3-phosphate dehydrogenase [NAD(+)], cytoplasmic (Gpd1l)
2. Tetradecanoyl-CoA + Glycerol 3-phosphate => Coenzyme A + LPA(14:0/0:0); enzyme: Glycerol-3-phosphate acyltransferase 2, mitochondrial (Gpat2)
3. Transport: LPA(14:0/0:0) [Mitochondrial Outer Membrane] => LPA(14:0/0:0) [Endoplasmic Reticulum Membrane]
4. Eicosanoyl-CoA + LPA(14:0/0:0) => Coenzyme A + PA(14:0/20:0); enzyme: 1-acylglycerol-3-phosphate O-acyltransferase 1
5. PA(14:0/20:0) + Water => DG(14:0/20:0/0:0) + Phosphate; enzyme: Lipin 2
6. DG(14:0/20:0/0:0) + Adrenoyl-CoA => Coenzyme A + TG(14:0/20:0/22:4(7Z,10Z,13Z,16Z)); enzyme: Diacylglycerol O-acyltransferase (Dgat1)

Linked pathways:
Glycolysis via Dihydroxyacetone phosphate

Proteins:
Glycerol-3-phosphate dehydrogenase [NAD(+)] (Gpd1l, D3ZAP9); Glycerol-3-phosphate acyltransferase 2, mitochondrial (Gpat2, D3ZI76); 1-acylglycerol-3-phosphate O-acyltransferase 1; Lipin 2; Diacylglycerol O-acyltransferase 1 (Dgat1, Q9ERM3)

Metabolites:
Adrenoyl-CoA; Coenzyme A; DG(14:0/20:0/0:0); Dihydroxyacetone phosphate; Eicosanoyl-CoA; Glycerol 3-phosphate; Hydrogen Ion; LPA(14:0/0:0); NAD; NADH; PA(14:0/20:0); Phosphate; TG(14:0/20:0/22:4(7Z,10Z,13Z,16Z)); Tetradecanoyl-CoA; Water